ecHuman-isozyme (HanhanXioyoge/ECOMAP): Reactions with no subsystem (part 2 of 103)
Organism: Homo sapiens
23914 reactions and 2328 genes.

96. ATP:1,2-diacylglycerol 3-phosphotransferase, EC 2.7.1.107
   1,2-diacylglycerol-LD-TAG pool + ATP → ADP + H+ + phosphatidate-LD-TAG pool  (cytosol)
   Genes: DGKD

97. 1,2-diacyl-sn-glycerol 3-phosphate phosphohydrolase, EC 3.1.3.4
   H2O + phosphatidate-LD-TAG pool → 1,2-diacylglycerol-LD-TAG pool + Pi  (cytosol)
   Genes: PLPPR2

98. ATP:1,2-diacylglycerol 3-phosphotransferase, EC 2.7.1.107
   1,2-diacylglycerol-LD-TAG pool + ATP → ADP + H+ + phosphatidate-LD-TAG pool  (cytosol)
   Genes: DGKH

99. 1,2-diacyl-sn-glycerol 3-phosphate phosphohydrolase, EC 3.1.3.4
   H2O + phosphatidate-LD-TAG pool → 1,2-diacylglycerol-LD-TAG pool + Pi  (cytosol)
   Genes: PLPPR4

100. ATP:1,2-diacylglycerol 3-phosphotransferase, EC 2.7.1.107
   1,2-diacylglycerol-LD-TAG pool + ATP → ADP + H+ + phosphatidate-LD-TAG pool  (cytosol)
   Genes: DGKB

101. 1,2-diacyl-sn-glycerol 3-phosphate phosphohydrolase, EC 3.1.3.4
   H2O + phosphatidate-LD-TAG pool → 1,2-diacylglycerol-LD-TAG pool + Pi  (cytosol)
   Genes: PLPPR3

102. ATP:1,2-diacylglycerol 3-phosphotransferase, EC 2.7.1.107
   1,2-diacylglycerol-LD-TAG pool + ATP → ADP + H+ + phosphatidate-LD-TAG pool  (cytosol)
   Genes: DGKQ

103. 1,2-diacyl-sn-glycerol 3-phosphate phosphohydrolase, EC 3.1.3.4
   H2O + phosphatidate-LD-TAG pool → 1,2-diacylglycerol-LD-TAG pool + Pi  (cytosol)
   Genes: LPIN3

104. ATP:1,2-diacylglycerol 3-phosphotransferase, EC 2.7.1.107
   1,2-diacylglycerol-LD-TAG pool + ATP → ADP + H+ + phosphatidate-LD-TAG pool  (cytosol)
   Genes: DGKZ

105. 1,2-diacyl-sn-glycerol 3-phosphate phosphohydrolase, EC 3.1.3.4
   H2O + phosphatidate-LD-TAG pool → 1,2-diacylglycerol-LD-TAG pool + Pi  (cytosol)
   Genes: LPIN1

106. ATP:1,2-diacylglycerol 3-phosphotransferase, EC 2.7.1.107
   1,2-diacylglycerol-LD-TAG pool + ATP → ADP + H+ + phosphatidate-LD-TAG pool  (cytosol)
   Genes: DGKE

107. 1,2-diacyl-sn-glycerol 3-phosphate phosphohydrolase, EC 3.1.3.4
   H2O + phosphatidate-LD-TAG pool → 1,2-diacylglycerol-LD-TAG pool + Pi  (cytosol)
   Genes: PLPP2

108. ATP:1,2-diacylglycerol 3-phosphotransferase, EC 2.7.1.107
   1,2-diacylglycerol-LD-TAG pool + ATP → ADP + H+ + phosphatidate-LD-TAG pool  (cytosol)
   Genes: DGKI

109. 1,2-diacyl-sn-glycerol 3-phosphate phosphohydrolase, EC 3.1.3.4
   H2O + phosphatidate-LD-TAG pool → 1,2-diacylglycerol-LD-TAG pool + Pi  (cytosol)
   Genes: PLPP5

110. acyl-CoA:1,2-diacyl-sn-glycerol O-acyltransferase, EC 2.3.1.20, 2.3.1.22
   1,2-diacylglycerol-LD-TAG pool + acyl-CoA pool → CoA + TAG-LD pool  (cytosol)
   Genes: DGAT2

111. triacylglycerol acylhydrolase, EC 3.1.1.3
   H2O + TAG-LD pool → 1,2-diacylglycerol-LD-TAG pool + H+ + fatty acid pool  (cytosol)
   Genes: PNPLA4

112. acyl-CoA:1,2-diacyl-sn-glycerol O-acyltransferase, EC 2.3.1.20, 2.3.1.22
   1,2-diacylglycerol-LD-TAG pool + acyl-CoA pool → CoA + TAG-LD pool  (cytosol)
   Genes: MOGAT3

113. triacylglycerol acylhydrolase, EC 3.1.1.3
   H2O + TAG-LD pool → 1,2-diacylglycerol-LD-TAG pool + H+ + fatty acid pool  (cytosol)
   Genes: PNLIP

114. acyl-CoA:1,2-diacyl-sn-glycerol O-acyltransferase, EC 2.3.1.20, 2.3.1.22
   1,2-diacylglycerol-LD-TAG pool + acyl-CoA pool → CoA + TAG-LD pool  (cytosol)
   Genes: MOGAT1

115. triacylglycerol acylhydrolase, EC 3.1.1.3
   H2O + TAG-LD pool → 1,2-diacylglycerol-LD-TAG pool + H+ + fatty acid pool  (cytosol)
   Genes: PNPLA2

116. acyl-CoA:1,2-diacyl-sn-glycerol O-acyltransferase, EC 2.3.1.20, 2.3.1.22
   1,2-diacylglycerol-LD-TAG pool + acyl-CoA pool → CoA + TAG-LD pool  (cytosol)
   Genes: MOGAT2

117. triacylglycerol acylhydrolase, EC 3.1.1.3
   H2O + TAG-LD pool → 1,2-diacylglycerol-LD-TAG pool + H+ + fatty acid pool  (cytosol)
   Genes: LIPF

118. acyl-CoA:1,2-diacyl-sn-glycerol O-acyltransferase, EC 2.3.1.20, 2.3.1.22
   1,2-diacylglycerol-LD-TAG pool + acyl-CoA pool → CoA + TAG-LD pool  (cytosol)
   Genes: DGAT1

119. triacylglycerol acylhydrolase, EC 3.1.1.3
   H2O + TAG-LD pool → 1,2-diacylglycerol-LD-TAG pool + H+ + fatty acid pool  (cytosol)
   Genes: PNLIPRP1

120. 1,2-diacyl-sn-glycerol acylhydrolase, EC 3.1.1.3
   1,2-diacylglycerol-LD-TAG pool + H2O → 1-acylglycerol-LD-TG1 pool + H+ + fatty acid pool  (cytosol)
   Genes: PNPLA4

121. ATP:acylglycerol 3-phosphotransferase, EC 2.7.1.94
   1-acylglycerol-LD-TG1 pool + ATP → ADP + H+ + 1-acylglycerol-3P pool  (cytosol)
   Genes: AGK

122. acyl-CoA:1-acyl-sn-glycerol-3-phosphate 2-O-acyltransferase, EC 2.3.1.51
   1-acylglycerol-3P pool + acyl-CoA pool → CoA + phosphatidate-LD-TAG pool  (cytosol)
   Genes: AGPAT4

123. HMR Biomass Renal Cancer Reaction, EC 2.5.1.18
   0.0031466 1,2-diacylglycerol-LD-TAG pool [cytosol] + 0.0012642 2-lysolecithin pool [cytosol] + 0.11871 alanine [cytosol] + 0.0009274 arginine [cytosol] + 0.012056 asparagine [cytosol] + 0.69277 aspartate [cytosol] + 0.0082708 cholesterol [cytosol] + 0.0065713 cholesterol-ester pool [endoplasmic reticulum] + 0.00057356 CL pool [cytosol] + 0.001 cofactors and vitamins [cytosol] + 0.0012056 cysteine [cytosol] + 0.007581 DNA [nucleus] + 0.16786 glutamate [cytosol] + 0.19104 glutamine [cytosol] + 0.13911 glycine [cytosol] + 0.028749 histidine [cytosol] + 0.0037096 isoleucine [cytosol] + 0.011129 leucine [cytosol] + 0.009274 lysine [cytosol] + 0.0018548 methionine [cytosol] + 0.017171 PC-LD pool [cytosol] + 0.020051 PE-LD pool [cytosol] + 0.0037096 phenylalanine [cytosol] + 0.016414 phosphatidate-LD-TAG pool [cytosol] + 0.0030972 PI pool [cytosol] + 0.017992 proline [cytosol] + 0.005891 PS-LD pool [cytosol] + 0.0308145 RNA [cytosol] + 0.037096 serine [cytosol] + 0.0024143 SM pool [cytosol] + 0.027482 TAG-LD pool [cytosol] + 0.020403 threonine [cytosol] + 0.0009274 tryptophan [cytosol] + 0.0055644 tyrosine [cytosol] + 0.012056 valine [cytosol] + 0.26551 glycogen [cytosol] + 0.0038601 1-acylglycerol-3P pool [cytosol] → biomass [cytosol] Closed in the default model.

124. acyl-CoA:1-acyl-sn-glycerol-3-phosphate 2-O-acyltransferase, EC 2.3.1.51
   1-acylglycerol-3P pool + acyl-CoA pool → CoA + phosphatidate-LD-TAG pool  (cytosol)
   Genes: MBOAT2

125. acyl-CoA:1-acyl-sn-glycerol-3-phosphate 2-O-acyltransferase, EC 2.3.1.51
   1-acylglycerol-3P pool + acyl-CoA pool → CoA + phosphatidate-LD-TAG pool  (cytosol)
   Genes: AGPAT5

126. acyl-CoA:1-acyl-sn-glycerol-3-phosphate 2-O-acyltransferase, EC 2.3.1.51
   1-acylglycerol-3P pool + acyl-CoA pool → CoA + phosphatidate-LD-TAG pool  (cytosol)
   Genes: AGPAT3

127. acyl-CoA:1-acyl-sn-glycerol-3-phosphate 2-O-acyltransferase, EC 2.3.1.51
   1-acylglycerol-3P pool + acyl-CoA pool → CoA + phosphatidate-LD-TAG pool  (cytosol)
   Genes: AGPAT2

128. acyl-CoA:1-acyl-sn-glycerol-3-phosphate 2-O-acyltransferase, EC 2.3.1.51
   1-acylglycerol-3P pool + acyl-CoA pool → CoA + phosphatidate-LD-TAG pool  (cytosol)
   Genes: MBOAT1

129. acyl-CoA:1-acyl-sn-glycerol-3-phosphate 2-O-acyltransferase, EC 2.3.1.51
   1-acylglycerol-3P pool + acyl-CoA pool → CoA + phosphatidate-LD-TAG pool  (cytosol)
   Genes: LCLAT1

130. acyl-CoA:1-acyl-sn-glycerol-3-phosphate 2-O-acyltransferase, EC 2.3.1.51
   1-acylglycerol-3P pool + acyl-CoA pool → CoA + phosphatidate-LD-TAG pool  (cytosol)
   Genes: AGPAT1

131. acyl-CoA:1-acyl-sn-glycerol-3-phosphate 2-O-acyltransferase, EC 2.3.1.51
   1-acylglycerol-3P pool + acyl-CoA pool → CoA + phosphatidate-LD-PC pool  (cytosol)
   Genes: ABHD5

132. 1,2-diacyl-sn-glycerol 3-phosphate phosphohydrolase, EC 3.1.3.4
   H2O + phosphatidate-LD-PC pool → 1,2-diacylglycerol-LD-PC pool + Pi  (cytosol)
   Genes: PLPP1

133. MAR00625_EXP_1, EC 2.7.8.2
   1,2-diacylglycerol-LD-PC pool + CDP-choline → CMP + H+ + PC-LD pool  (cytosol)
   Genes: CHPT1

134. MAR00623, EC 2.7.8.29
   PC-LD pool + serine → choline + PS-LD pool  (cytosol)
   Genes: PTDSS1

135. ATP:choline phosphotransferase, EC 2.7.1.32
   ATP + choline → ADP + H+ + phosphocholine  (cytosol)
   Genes: CHKB

136. CTP:choline-phosphate cytidylyltransferase, EC 2.7.7.15
   CTP + H+ + phosphocholine → CDP-choline + PPi  (cytosol)
   Genes: PCYT1B

137. MAR00625_EXP_2, EC 2.7.8.2
   1,2-diacylglycerol-LD-PC pool + CDP-choline → CMP + H+ + PC-LD pool  (cytosol)
   Genes: CEPT1

138. phosphatidylcholine phosphatidohydrolase, EC 3.1.4.4
   H2O + PC-LD pool → choline + H+ + phosphatidate-LD-PC pool  (cytosol)
   Genes: PLD1

139. ATP:choline phosphotransferase, EC 2.7.1.32
   ATP + choline → ADP + H+ + phosphocholine  (cytosol)
   Genes: CHKA

140. CTP:choline-phosphate cytidylyltransferase, EC 2.7.7.15
   CTP + H+ + phosphocholine → CDP-choline + PPi  (cytosol)
   Genes: PCYT1A

141. MAR07600_EXP_1, EC 2.7.8.2
   1-alkyl-2-acylglycerol + CDP-choline → 1-radyl-2-acyl-sn-glycero-3-phosphocholine + CMP + H+  (cytosol)
   Genes: CHPT1

142. plasmanylcholine 2-acylhydrolase, EC 3.1.1.4
   1-radyl-2-acyl-sn-glycero-3-phosphocholine + H2O → 1-organyl-2-lyso-sn-glycero-3-phosphocholine + H+ + fatty acid pool  (cytosol)
   Genes: PLA2G10

143. Acetyl-CoA:1-alkyl-sn-glycero-3-phosphocholine 2-O-acetyltransferase, EC 2.3.1.67
   1-organyl-2-lyso-sn-glycero-3-phosphocholine + acetyl-CoA → 2-acetyl-1-alkyl-sn-glycero-3-phosphocholine + CoA  (cytosol)
   Genes: LPCAT2

144. CDP-choline:1-alkyl-2-acetylglycerol cholinephosphotransferase (reversible), EC 2.7.8.2
   2-acetyl-1-alkyl-sn-glycero-3-phosphocholine + CMP + H+ → 1-alkyl-2-acetyl-sn-glycerol + CDP-choline  (cytosol)
   Genes: CHPT1

145. Alkylacetylglycerophosphatase (reversible), EC 3.1.3.59
   1-alkyl-2-acetyl-sn-glycerol + Pi → H2O + 1-Alkyl-2-Acetyl-Sn-Glycerol 3-Phosphate  (cytosol)

146. (reversible)
   CoA + 1-Alkyl-2-Acetyl-Sn-Glycerol 3-Phosphate → acetyl-CoA + 1-Alkyl-Sn-Glycerol 3-Phosphate  (cytosol)

147. Acetyl-CoA:choline O-acetyltransferase, EC 2.3.1.6
   acetyl-CoA + choline → acetylcholine + CoA  (cytosol)
   Genes: CHAT

148. Acetylcholine aectylhydrolase, EC 3.1.1.7, 3.1.1.8
   acetylcholine + H2O → acetate + choline + H+  (cytosol)
   Genes: ACHE

149. (reversible), EC 3.5.1.14
   acetate + methionine → H2O + N-acetylmethionine  (cytosol)
   Genes: ACY1

150. MAR03919, EC 3.5.1.14
   H2O + N-acetylmethionine → acetate + methionine  (cytosol)
   Genes: ACY1

151. Acetate:CoA ligase (AMP-forming), EC 6.2.1.1
   acetate + ATP + CoA → acetyl-CoA + AMP + PPi  (cytosol)
   Genes: ACSS2

152. Fatty Acyl Coenzyme A Synthase (N-C8:0CoA), Lumped Reaction, EC 2.3.1.86
   acetyl-CoA + 9 H+ + 3 malonyl-CoA + 6 NADPH → 3 CO2 + 3 CoA + 3 H2O + 6 NADP+ + octanoyl-CoA  (cytosol)
   Genes: FASN

153. Fatty Acyl Coenzyme A Synthase (N-C10:0CoA), EC 2.3.1.86
   3 H+ + malonyl-CoA + 2 NADPH + octanoyl-CoA → CO2 + CoA + decanoyl-CoA + H2O + 2 NADP+  (cytosol)

154. Fatty-Acyl Coenzyme A Synthase (N-C12:0CoA), EC 2.3.1.86
   decanoyl-CoA + 3 H+ + malonyl-CoA + 2 NADPH → CO2 + CoA + H2O + lauroyl-CoA + 2 NADP+  (cytosol)

155. Lauroyl-CoA hydrolase, EC 3.1.2.2
   H2O + lauroyl-CoA → CoA + H+ + lauric acid  (cytosol)
   Genes: ACOT1

156. MAR00188_EXP_1, EC 6.2.1.3
   ATP + CoA + lauric acid → AMP + lauroyl-CoA + PPi  (cytosol)
   Genes: ACSL4

157. Lauroyl-CoA hydrolase, EC 3.1.2.2
   H2O + lauroyl-CoA → CoA + H+ + lauric acid  (cytosol)
   Genes: ACOT7

158. MAR00188_EXP_2, EC 6.2.1.3
   ATP + CoA + lauric acid → AMP + lauroyl-CoA + PPi  (cytosol)
   Genes: ACSBG1

159. Lauroyl-CoA hydrolase, EC 3.1.2.2
   H2O + lauroyl-CoA → CoA + H+ + lauric acid  (cytosol)
   Genes: BAAT

160. MAR00188_EXP_3, EC 6.2.1.3
   ATP + CoA + lauric acid → AMP + lauroyl-CoA + PPi  (cytosol)
   Genes: ACSL3

161. Lauroyl-CoA hydrolase, EC 3.1.2.2
   H2O + lauroyl-CoA → CoA + H+ + lauric acid  (cytosol)
   Genes: ACOT13

162. MAR00188_EXP_4, EC 6.2.1.3
   ATP + CoA + lauric acid → AMP + lauroyl-CoA + PPi  (cytosol)
   Genes: ACSBG2

163. MAR00486_EXP_2, EC 2.3.1.15
   lauroyl-CoA + sn-glycerol-3-phosphate → 1-acylglycerol-3P-laur + CoA  (cytosol)
   Genes: GPAT3

164. MAR00486_EXP_3, EC 2.3.1.15
   lauroyl-CoA + sn-glycerol-3-phosphate → 1-acylglycerol-3P-laur + CoA  (cytosol)
   Genes: GPAT4

165. MAR00486_EXP_4, EC 2.3.1.15
   lauroyl-CoA + sn-glycerol-3-phosphate → 1-acylglycerol-3P-laur + CoA  (cytosol)
   Genes: GPAT2

166. MAR00545
   0.0001 (10Z)-heptadecenoyl-CoA + 0.0001 (11Z)-docosenoyl-CoA + 0.0001 (11Z)-eicosenoyl-CoA + 0.0001 (11Z,14Z)-eicosadienoyl-CoA + 0.0001 (11Z,14Z,17Z)-eicosatrienoyl-CoA + 0.0001 (13Z)-docosenoyl-CoA + 0.0001 (13Z)-eicosenoyl-CoA + 0.0001 (13Z)-octadecenoyl-CoA + 0.0001 (13Z,16Z)-docosadienoyl-CoA + 0.0001 (15Z)-tetracosenoyl-CoA + 0.0008 (4Z,7Z,10Z,13Z,16Z)-docosapentaenoyl-CoA + 0.0268 (4Z,7Z,10Z,13Z,16Z,19Z)-docosahexaenoyl-CoA + 0.0001 (5Z,8Z,11Z)-eicosatrienoyl-CoA + 0.0068 (5Z,8Z,11Z,14Z,17Z)-eicosapentaenoyl-CoA + 0.0001 (6Z,9Z)-octadecadienoyl-CoA + 0.0024 (6Z,9Z,12Z,15Z)-octadecatetraenoyl-CoA + 0.0001 (6Z,9Z,12Z,15Z,18Z)-tetracosapentaenoyl-CoA + 0.0001 (6Z,9Z,12Z,15Z,18Z,21Z)-tetracosahexaenoyl-CoA + 0.0001 (7Z)-octadecenoyl-CoA + 0.0001 (7Z)-tetradecenoyl-CoA + 0.0008 (7Z,10Z,13Z,16Z)-docosatetraenoyl-CoA + 0.0053 (7Z,10Z,13Z,16Z,19Z)-docosapentaenoyl-CoA + 0.0001 (8Z,11Z)-eicosadienoyl-CoA + 0.0001 (8Z,11Z,14Z,17Z)-eicosatetraenoyl-CoA + 0.0001 (9E)-octadecenoyl-CoA + 0.0001 (9E)-tetradecenoyl-CoA + 0.0001 (9Z,12Z,15Z,18Z)-tetracosatetraenoyl-CoA + 0.0001 (9Z,12Z,15Z,18Z,21Z)-tetracosapentaenoyl-CoA + 0.0001 10,13,16,19-docosatetraenoyl-CoA + 0.0001 10,13,16-docosatrienoyl-CoA + 0.0001 12,15,18,21-tetracosatetraenoyl-CoA + 0.0001 13,16,19-docosatrienoyl-CoA + 0.0001 5-tetradecenoyl-CoA + 0.0288 7-hexadecenoyl-CoA + 0.0001 9-eicosenoyl-CoA + 0.0001 9-heptadecenoyl-CoA + 0.0544 arachidonyl-CoA + 0.0241 cis-vaccenoyl-CoA + 0.0091 dihomo-gamma-linolenoyl-CoA + 0.0001 docosanoyl-CoA + 0.0001 eicosanoyl-CoA + 0.0048 gamma-linolenoyl-CoA + 0.0001 heneicosanoyl-CoA + 0.0001 heptadecanoyl-CoA + 0.0001 hexacosanoyl-CoA + 0.0001 hexacosenoyl-CoA + 0.0001 lauroyl-CoA + 0.0031 linolenoyl-CoA + 0.16 linoleoyl-CoA + 0.0174 myristoyl-CoA + 0.0001 nonadecanoyl-CoA + 0.2632 oleoyl-CoA + 0.0001 palmitoleoyl-CoA + 0.27 palmitoyl-CoA + 0.0001 pentadecanoyl-CoA + 0.118 stearoyl-CoA + 0.0001 tetracosanoyl-CoA + 0.0001 tricosanoyl-CoA + 0.0001 tridecanoyl-CoA → acyl-CoA-CL pool (liver tissue)  (cytosol)

167. MAR00546
   0.0001 (10Z)-heptadecenoyl-CoA + 0.0001 (11Z)-docosenoyl-CoA + 0.0001 (11Z)-eicosenoyl-CoA + 0.0001 (11Z,14Z)-eicosadienoyl-CoA + 0.0001 (11Z,14Z,17Z)-eicosatrienoyl-CoA + 0.0001 (13Z)-docosenoyl-CoA + 0.0001 (13Z)-eicosenoyl-CoA + 0.0001 (13Z)-octadecenoyl-CoA + 0.0001 (13Z,16Z)-docosadienoyl-CoA + 0.0001 (15Z)-tetracosenoyl-CoA + 0.0016 (4Z,7Z,10Z,13Z,16Z)-docosapentaenoyl-CoA + 0.0081 (4Z,7Z,10Z,13Z,16Z,19Z)-docosahexaenoyl-CoA + 0.0001 (5Z,8Z,11Z)-eicosatrienoyl-CoA + 0.0003 (5Z,8Z,11Z,14Z,17Z)-eicosapentaenoyl-CoA + 0.0001 (6Z,9Z)-octadecadienoyl-CoA + 0.0025 (6Z,9Z,12Z,15Z)-octadecatetraenoyl-CoA + 0.0001 (6Z,9Z,12Z,15Z,18Z)-tetracosapentaenoyl-CoA + 0.0001 (6Z,9Z,12Z,15Z,18Z,21Z)-tetracosahexaenoyl-CoA + 0.0001 (7Z)-octadecenoyl-CoA + 0.0001 (7Z)-tetradecenoyl-CoA + 0.0032 (7Z,10Z,13Z,16Z)-docosatetraenoyl-CoA + 0.0018 (7Z,10Z,13Z,16Z,19Z)-docosapentaenoyl-CoA + 0.0001 (8Z,11Z)-eicosadienoyl-CoA + 0.0001 (8Z,11Z,14Z,17Z)-eicosatetraenoyl-CoA + 0.0001 (9E)-octadecenoyl-CoA + 0.0001 (9E)-tetradecenoyl-CoA + 0.0001 (9Z,12Z,15Z,18Z)-tetracosatetraenoyl-CoA + 0.0001 (9Z,12Z,15Z,18Z,21Z)-tetracosapentaenoyl-CoA + 0.0001 10,13,16,19-docosatetraenoyl-CoA + 0.0001 10,13,16-docosatrienoyl-CoA + 0.0001 12,15,18,21-tetracosatetraenoyl-CoA + 0.0001 13,16,19-docosatrienoyl-CoA + 0.0001 5-tetradecenoyl-CoA + 0.0229 7-hexadecenoyl-CoA + 0.0001 9-eicosenoyl-CoA + 0.0001 9-heptadecenoyl-CoA + 0.0521 arachidonyl-CoA + 0.0217 cis-vaccenoyl-CoA + 0.0023 dihomo-gamma-linolenoyl-CoA + 0.0001 docosanoyl-CoA + 0.0001 eicosanoyl-CoA + 0.003 gamma-linolenoyl-CoA + 0.0001 heneicosanoyl-CoA + 0.0001 heptadecanoyl-CoA + 0.0001 hexacosanoyl-CoA + 0.0001 hexacosenoyl-CoA + 0.0001 lauroyl-CoA + 0.0119 linolenoyl-CoA + 0.281 linoleoyl-CoA + 0.0024 myristoyl-CoA + 0.0001 nonadecanoyl-CoA + 0.4226 oleoyl-CoA + 0.0001 palmitoleoyl-CoA + 0.12 palmitoyl-CoA + 0.0001 pentadecanoyl-CoA + 0.0384 stearoyl-CoA + 0.0001 tetracosanoyl-CoA + 0.0001 tricosanoyl-CoA + 0.0001 tridecanoyl-CoA → acyl-CoA-LD-TG2 pool (liver tissue)  (cytosol)

168. MAR00547
   0.0001 (10Z)-heptadecenoyl-CoA + 0.0001 (11Z)-docosenoyl-CoA + 0.0001 (11Z)-eicosenoyl-CoA + 0.0001 (11Z,14Z)-eicosadienoyl-CoA + 0.0001 (11Z,14Z,17Z)-eicosatrienoyl-CoA + 0.0001 (13Z)-docosenoyl-CoA + 0.0001 (13Z)-eicosenoyl-CoA + 0.0001 (13Z)-octadecenoyl-CoA + 0.0001 (13Z,16Z)-docosadienoyl-CoA + 0.0001 (15Z)-tetracosenoyl-CoA + 0.0011 (4Z,7Z,10Z,13Z,16Z)-docosapentaenoyl-CoA + 0.0221 (4Z,7Z,10Z,13Z,16Z,19Z)-docosahexaenoyl-CoA + 0.0001 (5Z,8Z,11Z)-eicosatrienoyl-CoA + 0.0035 (5Z,8Z,11Z,14Z,17Z)-eicosapentaenoyl-CoA + 0.0001 (6Z,9Z)-octadecadienoyl-CoA + 0.0026 (6Z,9Z,12Z,15Z)-octadecatetraenoyl-CoA + 0.0001 (6Z,9Z,12Z,15Z,18Z)-tetracosapentaenoyl-CoA + 0.0001 (6Z,9Z,12Z,15Z,18Z,21Z)-tetracosahexaenoyl-CoA + 0.0001 (7Z)-octadecenoyl-CoA + 0.0001 (7Z)-tetradecenoyl-CoA + 0.0022 (7Z,10Z,13Z,16Z)-docosatetraenoyl-CoA + 0.0038 (7Z,10Z,13Z,16Z,19Z)-docosapentaenoyl-CoA + 0.0001 (8Z,11Z)-eicosadienoyl-CoA + 0.0001 (8Z,11Z,14Z,17Z)-eicosatetraenoyl-CoA + 0.0001 (9E)-octadecenoyl-CoA + 0.0001 (9E)-tetradecenoyl-CoA + 0.0001 (9Z,12Z,15Z,18Z)-tetracosatetraenoyl-CoA + 0.0001 (9Z,12Z,15Z,18Z,21Z)-tetracosapentaenoyl-CoA + 0.0001 10,13,16,19-docosatetraenoyl-CoA + 0.0001 10,13,16-docosatrienoyl-CoA + 0.0001 12,15,18,21-tetracosatetraenoyl-CoA + 0.0001 13,16,19-docosatrienoyl-CoA + 0.0001 5-tetradecenoyl-CoA + 0.014 7-hexadecenoyl-CoA + 0.0001 9-eicosenoyl-CoA + 0.0001 9-heptadecenoyl-CoA + 0.0264 arachidonyl-CoA + 0.0194 cis-vaccenoyl-CoA + 0.0141 dihomo-gamma-linolenoyl-CoA + 0.0001 docosanoyl-CoA + 0.0001 eicosanoyl-CoA + 0.0081 gamma-linolenoyl-CoA + 0.0001 heneicosanoyl-CoA + 0.0001 heptadecanoyl-CoA + 0.0001 hexacosanoyl-CoA + 0.0001 hexacosenoyl-CoA + 0.0001 lauroyl-CoA + 0.0023 linolenoyl-CoA + 0.278 linoleoyl-CoA + 0.003 myristoyl-CoA + 0.0001 nonadecanoyl-CoA + 0.4519 oleoyl-CoA + 0.0001 palmitoleoyl-CoA + 0.0849 palmitoyl-CoA + 0.0001 pentadecanoyl-CoA + 0.0584 stearoyl-CoA + 0.0001 tetracosanoyl-CoA + 0.0001 tricosanoyl-CoA + 0.0001 tridecanoyl-CoA → acyl-CoA-LD-TG3 pool (liver tissue)  (cytosol)

169. MAR00548
   0.0005 (10Z)-heptadecenoyl-CoA + 0.0005 (11Z)-docosenoyl-CoA + 0.0005 (11Z)-eicosenoyl-CoA + 0.0005 (11Z,14Z)-eicosadienoyl-CoA + 0.0005 (11Z,14Z,17Z)-eicosatrienoyl-CoA + 0.0005 (13Z)-docosenoyl-CoA + 0.0005 (13Z)-eicosenoyl-CoA + 0.0005 (13Z)-octadecenoyl-CoA + 0.0005 (13Z,16Z)-docosadienoyl-CoA + 0.0005 (15Z)-tetracosenoyl-CoA + 0.0039 (4Z,7Z,10Z,13Z,16Z)-docosapentaenoyl-CoA + 0.0252 (4Z,7Z,10Z,13Z,16Z,19Z)-docosahexaenoyl-CoA + 0.0005 (5Z,8Z,11Z)-eicosatrienoyl-CoA + 0.0109 (5Z,8Z,11Z,14Z,17Z)-eicosapentaenoyl-CoA + 0.0005 (6Z,9Z)-octadecadienoyl-CoA + 0.0026 (6Z,9Z,12Z,15Z)-octadecatetraenoyl-CoA + 0.0005 (6Z,9Z,12Z,15Z,18Z)-tetracosapentaenoyl-CoA + 0.0005 (6Z,9Z,12Z,15Z,18Z,21Z)-tetracosahexaenoyl-CoA + 0.0005 (7Z)-octadecenoyl-CoA + 0.0005 (7Z)-tetradecenoyl-CoA + 0.0011 (7Z,10Z,13Z,16Z)-docosatetraenoyl-CoA + 0.0056 (7Z,10Z,13Z,16Z,19Z)-docosapentaenoyl-CoA + 0.0005 (8Z,11Z)-eicosadienoyl-CoA + 0.0178 (8Z,11Z,14Z,17Z)-eicosatetraenoyl-CoA + 0.0005 (9E)-octadecenoyl-CoA + 0.0005 (9E)-tetradecenoyl-CoA + 0.0005 (9Z,12Z,15Z,18Z)-tetracosatetraenoyl-CoA + 0.0005 (9Z,12Z,15Z,18Z,21Z)-tetracosapentaenoyl-CoA + 0.0005 10,13,16,19-docosatetraenoyl-CoA + 0.0005 10,13,16-docosatrienoyl-CoA + 0.0005 12,15,18,21-tetracosatetraenoyl-CoA + 0.0005 13,16,19-docosatrienoyl-CoA + 0.0005 5-tetradecenoyl-CoA + 0.0105 7-hexadecenoyl-CoA + 0.0005 9-eicosenoyl-CoA + 0.0005 9-heptadecenoyl-CoA + 0.0709 arachidonyl-CoA + 0.0271 cis-vaccenoyl-CoA + 0.0228 dihomo-gamma-linolenoyl-CoA + 0.0005 docosanoyl-CoA + 0.0005 eicosanoyl-CoA + 0.0036 gamma-linolenoyl-CoA + 0.0005 heneicosanoyl-CoA + 0.0005 heptadecanoyl-CoA + 0.0005 hexacosanoyl-CoA + 0.0005 hexacosenoyl-CoA + 0.0005 lauroyl-CoA + 0.0047 linolenoyl-CoA + 0.2479 linoleoyl-CoA + 0.0054 myristoyl-CoA + 0.0005 nonadecanoyl-CoA + 0.1143 oleoyl-CoA + 0.0005 palmitoleoyl-CoA + 0.2781 palmitoyl-CoA + 0.0005 pentadecanoyl-CoA + 0.1271 stearoyl-CoA + 0.0005 tetracosanoyl-CoA + 0.0005 tricosanoyl-CoA + 0.0005 tridecanoyl-CoA → acyl-CoA-LD-PC pool (liver tissue)  (cytosol)

170. MAR00549
   0.0005 (10Z)-heptadecenoyl-CoA + 0.0005 (11Z)-docosenoyl-CoA + 0.0005 (11Z)-eicosenoyl-CoA + 0.0005 (11Z,14Z)-eicosadienoyl-CoA + 0.0005 (11Z,14Z,17Z)-eicosatrienoyl-CoA + 0.0005 (13Z)-docosenoyl-CoA + 0.0005 (13Z)-eicosenoyl-CoA + 0.0005 (13Z)-octadecenoyl-CoA + 0.0005 (13Z,16Z)-docosadienoyl-CoA + 0.0005 (15Z)-tetracosenoyl-CoA + 0.0052 (4Z,7Z,10Z,13Z,16Z)-docosapentaenoyl-CoA + 0.0459 (4Z,7Z,10Z,13Z,16Z,19Z)-docosahexaenoyl-CoA + 0.0005 (5Z,8Z,11Z)-eicosatrienoyl-CoA + 0.0221 (5Z,8Z,11Z,14Z,17Z)-eicosapentaenoyl-CoA + 0.0005 (6Z,9Z)-octadecadienoyl-CoA + 0.0025 (6Z,9Z,12Z,15Z)-octadecatetraenoyl-CoA + 0.0005 (6Z,9Z,12Z,15Z,18Z)-tetracosapentaenoyl-CoA + 0.0005 (6Z,9Z,12Z,15Z,18Z,21Z)-tetracosahexaenoyl-CoA + 0.0005 (7Z)-octadecenoyl-CoA + 0.0005 (7Z)-tetradecenoyl-CoA + 0.0007 (7Z,10Z,13Z,16Z)-docosatetraenoyl-CoA + 0.0067 (7Z,10Z,13Z,16Z,19Z)-docosapentaenoyl-CoA + 0.0005 (8Z,11Z)-eicosadienoyl-CoA + 0.0163 (8Z,11Z,14Z,17Z)-eicosatetraenoyl-CoA + 0.0005 (9E)-octadecenoyl-CoA + 0.0005 (9E)-tetradecenoyl-CoA + 0.0005 (9Z,12Z,15Z,18Z)-tetracosatetraenoyl-CoA + 0.0005 (9Z,12Z,15Z,18Z,21Z)-tetracosapentaenoyl-CoA + 0.0005 10,13,16,19-docosatetraenoyl-CoA + 0.0005 10,13,16-docosatrienoyl-CoA + 0.0005 12,15,18,21-tetracosatetraenoyl-CoA + 0.0005 13,16,19-docosatrienoyl-CoA + 0.0005 5-tetradecenoyl-CoA + 0.0327 7-hexadecenoyl-CoA + 0.0005 9-eicosenoyl-CoA + 0.0005 9-heptadecenoyl-CoA + 0.2125 arachidonyl-CoA + 0.0285 cis-vaccenoyl-CoA + 0.0411 dihomo-gamma-linolenoyl-CoA + 0.0005 docosanoyl-CoA + 0.0005 eicosanoyl-CoA + 0.0011 gamma-linolenoyl-CoA + 0.0005 heneicosanoyl-CoA + 0.0005 heptadecanoyl-CoA + 0.0005 hexacosanoyl-CoA + 0.0005 hexacosenoyl-CoA + 0.0005 lauroyl-CoA + 0.0166 linolenoyl-CoA + 0.1312 linoleoyl-CoA + 0.0319 myristoyl-CoA + 0.0005 nonadecanoyl-CoA + 0.0619 oleoyl-CoA + 0.0005 palmitoleoyl-CoA + 0.1243 palmitoyl-CoA + 0.0005 pentadecanoyl-CoA + 0.1983 stearoyl-CoA + 0.0005 tetracosanoyl-CoA + 0.0005 tricosanoyl-CoA + 0.0005 tridecanoyl-CoA → acyl-CoA-LD-PE pool (liver tissue)  (cytosol)

171. MAR00550
   0.0005 (10Z)-heptadecenoyl-CoA + 0.0005 (11Z)-docosenoyl-CoA + 0.0005 (11Z)-eicosenoyl-CoA + 0.0005 (11Z,14Z)-eicosadienoyl-CoA + 0.0005 (11Z,14Z,17Z)-eicosatrienoyl-CoA + 0.0005 (13Z)-docosenoyl-CoA + 0.0005 (13Z)-eicosenoyl-CoA + 0.0005 (13Z)-octadecenoyl-CoA + 0.0005 (13Z,16Z)-docosadienoyl-CoA + 0.0005 (15Z)-tetracosenoyl-CoA + 0.0055 (4Z,7Z,10Z,13Z,16Z)-docosapentaenoyl-CoA + 0.0931 (4Z,7Z,10Z,13Z,16Z,19Z)-docosahexaenoyl-CoA + 0.0005 (5Z,8Z,11Z)-eicosatrienoyl-CoA + 0.0286 (5Z,8Z,11Z,14Z,17Z)-eicosapentaenoyl-CoA + 0.0005 (6Z,9Z)-octadecadienoyl-CoA + 0.0025 (6Z,9Z,12Z,15Z)-octadecatetraenoyl-CoA + 0.0005 (6Z,9Z,12Z,15Z,18Z)-tetracosapentaenoyl-CoA + 0.0005 (6Z,9Z,12Z,15Z,18Z,21Z)-tetracosahexaenoyl-CoA + 0.0005 (7Z)-octadecenoyl-CoA + 0.0005 (7Z)-tetradecenoyl-CoA + 0.0043 (7Z,10Z,13Z,16Z)-docosatetraenoyl-CoA + 0.0329 (7Z,10Z,13Z,16Z,19Z)-docosapentaenoyl-CoA + 0.0005 (8Z,11Z)-eicosadienoyl-CoA + 0.0174 (8Z,11Z,14Z,17Z)-eicosatetraenoyl-CoA + 0.0005 (9E)-octadecenoyl-CoA + 0.0005 (9E)-tetradecenoyl-CoA + 0.0005 (9Z,12Z,15Z,18Z)-tetracosatetraenoyl-CoA + 0.0005 (9Z,12Z,15Z,18Z,21Z)-tetracosapentaenoyl-CoA + 0.0005 10,13,16,19-docosatetraenoyl-CoA + 0.0005 10,13,16-docosatrienoyl-CoA + 0.0005 12,15,18,21-tetracosatetraenoyl-CoA + 0.0005 13,16,19-docosatrienoyl-CoA + 0.0005 5-tetradecenoyl-CoA + 0.0058 7-hexadecenoyl-CoA + 0.0005 9-eicosenoyl-CoA + 0.0005 9-heptadecenoyl-CoA + 0.2005 arachidonyl-CoA + 0.0131 cis-vaccenoyl-CoA + 0.0089 dihomo-gamma-linolenoyl-CoA + 0.0005 docosanoyl-CoA + 0.0005 eicosanoyl-CoA + 0.0011 gamma-linolenoyl-CoA + 0.0005 heneicosanoyl-CoA + 0.0005 heptadecanoyl-CoA + 0.0005 hexacosanoyl-CoA + 0.0005 hexacosenoyl-CoA + 0.0005 lauroyl-CoA + 0.0035 linolenoyl-CoA + 0.0177 linoleoyl-CoA + 0.0055 myristoyl-CoA + 0.0005 nonadecanoyl-CoA + 0.0323 oleoyl-CoA + 0.0005 palmitoleoyl-CoA + 0.0337 palmitoyl-CoA + 0.0005 pentadecanoyl-CoA + 0.4731 stearoyl-CoA + 0.0005 tetracosanoyl-CoA + 0.0005 tricosanoyl-CoA + 0.0005 tridecanoyl-CoA → acyl-CoA-LD-PS pool (liver tissue)  (cytosol)

172. MAR00551
   0.0005 (10Z)-heptadecenoyl-CoA + 0.0005 (11Z)-docosenoyl-CoA + 0.0005 (11Z)-eicosenoyl-CoA + 0.0005 (11Z,14Z)-eicosadienoyl-CoA + 0.0005 (11Z,14Z,17Z)-eicosatrienoyl-CoA + 0.0005 (13Z)-docosenoyl-CoA + 0.0005 (13Z)-eicosenoyl-CoA + 0.0005 (13Z)-octadecenoyl-CoA + 0.0005 (13Z,16Z)-docosadienoyl-CoA + 0.0005 (15Z)-tetracosenoyl-CoA + 0.0124 (4Z,7Z,10Z,13Z,16Z)-docosapentaenoyl-CoA + 0.0269 (4Z,7Z,10Z,13Z,16Z,19Z)-docosahexaenoyl-CoA + 0.0005 (5Z,8Z,11Z)-eicosatrienoyl-CoA + 0.0043 (5Z,8Z,11Z,14Z,17Z)-eicosapentaenoyl-CoA + 0.0005 (6Z,9Z)-octadecadienoyl-CoA + 0.0027 (6Z,9Z,12Z,15Z)-octadecatetraenoyl-CoA + 0.0005 (6Z,9Z,12Z,15Z,18Z)-tetracosapentaenoyl-CoA + 0.0005 (6Z,9Z,12Z,15Z,18Z,21Z)-tetracosahexaenoyl-CoA + 0.0005 (7Z)-octadecenoyl-CoA + 0.0005 (7Z)-tetradecenoyl-CoA + 0.0031 (7Z,10Z,13Z,16Z)-docosatetraenoyl-CoA + 0.0101 (7Z,10Z,13Z,16Z,19Z)-docosapentaenoyl-CoA + 0.0005 (8Z,11Z)-eicosadienoyl-CoA + 0.0179 (8Z,11Z,14Z,17Z)-eicosatetraenoyl-CoA + 0.0005 (9E)-octadecenoyl-CoA + 0.0005 (9E)-tetradecenoyl-CoA + 0.0005 (9Z,12Z,15Z,18Z)-tetracosatetraenoyl-CoA + 0.0005 (9Z,12Z,15Z,18Z,21Z)-tetracosapentaenoyl-CoA + 0.0005 10,13,16,19-docosatetraenoyl-CoA + 0.0005 10,13,16-docosatrienoyl-CoA + 0.0005 12,15,18,21-tetracosatetraenoyl-CoA + 0.0005 13,16,19-docosatrienoyl-CoA + 0.0005 5-tetradecenoyl-CoA + 0.0053 7-hexadecenoyl-CoA + 0.0005 9-eicosenoyl-CoA + 0.0005 9-heptadecenoyl-CoA + 0.2118 arachidonyl-CoA + 0.0266 cis-vaccenoyl-CoA + 0.0228 dihomo-gamma-linolenoyl-CoA + 0.0005 docosanoyl-CoA + 0.0005 eicosanoyl-CoA + 0.0012 gamma-linolenoyl-CoA + 0.0005 heneicosanoyl-CoA + 0.0005 heptadecanoyl-CoA + 0.0005 hexacosanoyl-CoA + 0.0005 hexacosenoyl-CoA + 0.0005 lauroyl-CoA + 0.0019 linolenoyl-CoA + 0.0678 linoleoyl-CoA + 0.0056 myristoyl-CoA + 0.0005 nonadecanoyl-CoA + 0.136 oleoyl-CoA + 0.0005 palmitoleoyl-CoA + 0.0678 palmitoyl-CoA + 0.0005 pentadecanoyl-CoA + 0.3553 stearoyl-CoA + 0.0005 tetracosanoyl-CoA + 0.0005 tricosanoyl-CoA + 0.0005 tridecanoyl-CoA → acyl-CoA-LD-PI pool (liver tissue)  (cytosol)

173. MAR00552
   0.002 (10Z)-heptadecenoyl-CoA + 0.002 (11Z)-docosenoyl-CoA + 0.002 (11Z)-eicosenoyl-CoA + 0.002 (11Z,14Z)-eicosadienoyl-CoA + 0.002 (11Z,14Z,17Z)-eicosatrienoyl-CoA + 0.002 (13Z)-docosenoyl-CoA + 0.002 (13Z)-eicosenoyl-CoA + 0.002 (13Z)-octadecenoyl-CoA + 0.002 (13Z,16Z)-docosadienoyl-CoA + 0.002 (15Z)-tetracosenoyl-CoA + 0.002 (4Z,7Z,10Z,13Z,16Z)-docosapentaenoyl-CoA + 0.003 (4Z,7Z,10Z,13Z,16Z,19Z)-docosahexaenoyl-CoA + 0.002 (5Z,8Z,11Z)-eicosatrienoyl-CoA + 0.0068 (5Z,8Z,11Z,14Z,17Z)-eicosapentaenoyl-CoA + 0.002 (6Z,9Z)-octadecadienoyl-CoA + 0.002 (6Z,9Z,12Z,15Z)-octadecatetraenoyl-CoA + 0.002 (6Z,9Z,12Z,15Z,18Z)-tetracosapentaenoyl-CoA + 0.002 (6Z,9Z,12Z,15Z,18Z,21Z)-tetracosahexaenoyl-CoA + 0.002 (7Z)-octadecenoyl-CoA + 0.002 (7Z)-tetradecenoyl-CoA + 0.002 (7Z,10Z,13Z,16Z)-docosatetraenoyl-CoA + 0.002 (7Z,10Z,13Z,16Z,19Z)-docosapentaenoyl-CoA + 0.002 (8Z,11Z)-eicosadienoyl-CoA + 0.002 (8Z,11Z,14Z,17Z)-eicosatetraenoyl-CoA + 0.002 (9E)-octadecenoyl-CoA + 0.002 (9E)-tetradecenoyl-CoA + 0.002 (9Z,12Z,15Z,18Z)-tetracosatetraenoyl-CoA + 0.002 (9Z,12Z,15Z,18Z,21Z)-tetracosapentaenoyl-CoA + 0.002 10,13,16,19-docosatetraenoyl-CoA + 0.002 10,13,16-docosatrienoyl-CoA + 0.002 12,15,18,21-tetracosatetraenoyl-CoA + 0.002 13,16,19-docosatrienoyl-CoA + 0.002 5-tetradecenoyl-CoA + 0.0358 7-hexadecenoyl-CoA + 0.002 9-eicosenoyl-CoA + 0.002 9-heptadecenoyl-CoA + 0.0136 arachidonyl-CoA + 0.0453 cis-vaccenoyl-CoA + 0.002 dihomo-gamma-linolenoyl-CoA + 0.002 docosanoyl-CoA + 0.002 eicosanoyl-CoA + 0.002 gamma-linolenoyl-CoA + 0.002 heneicosanoyl-CoA + 0.002 heptadecanoyl-CoA + 0.002 hexacosanoyl-CoA + 0.002 hexacosenoyl-CoA + 0.002 lauroyl-CoA + 0.0075 linolenoyl-CoA + 0.025 linoleoyl-CoA + 0.011 myristoyl-CoA + 0.002 nonadecanoyl-CoA + 0.061 oleoyl-CoA + 0.002 palmitoleoyl-CoA + 0.557 palmitoyl-CoA + 0.002 pentadecanoyl-CoA + 0.138 stearoyl-CoA + 0.002 tetracosanoyl-CoA + 0.002 tricosanoyl-CoA + 0.002 tridecanoyl-CoA → acyl-CoA-LD-SM pool (liver tissue)  (cytosol)

174. MAR00553
   0.0001 (10Z)-heptadecenoyl-CoA + 0.0001 (11Z)-docosenoyl-CoA + 0.0001 (11Z)-eicosenoyl-CoA + 0.0001 (11Z,14Z)-eicosadienoyl-CoA + 0.0001 (11Z,14Z,17Z)-eicosatrienoyl-CoA + 0.0001 (13Z)-docosenoyl-CoA + 0.0001 (13Z)-eicosenoyl-CoA + 0.0001 (13Z)-octadecenoyl-CoA + 0.0001 (13Z,16Z)-docosadienoyl-CoA + 0.0001 (15Z)-tetracosenoyl-CoA + 0.0016 (4Z,7Z,10Z,13Z,16Z)-docosapentaenoyl-CoA + 0.0081 (4Z,7Z,10Z,13Z,16Z,19Z)-docosahexaenoyl-CoA + 0.0001 (5Z,8Z,11Z)-eicosatrienoyl-CoA + 0.0003 (5Z,8Z,11Z,14Z,17Z)-eicosapentaenoyl-CoA + 0.0001 (6Z,9Z)-octadecadienoyl-CoA + 0.0025 (6Z,9Z,12Z,15Z)-octadecatetraenoyl-CoA + 0.0001 (6Z,9Z,12Z,15Z,18Z)-tetracosapentaenoyl-CoA + 0.0001 (6Z,9Z,12Z,15Z,18Z,21Z)-tetracosahexaenoyl-CoA + 0.0001 (7Z)-octadecenoyl-CoA + 0.0001 (7Z)-tetradecenoyl-CoA + 0.0032 (7Z,10Z,13Z,16Z)-docosatetraenoyl-CoA + 0.0018 (7Z,10Z,13Z,16Z,19Z)-docosapentaenoyl-CoA + 0.0001 (8Z,11Z)-eicosadienoyl-CoA + 0.0001 (8Z,11Z,14Z,17Z)-eicosatetraenoyl-CoA + 0.0001 (9E)-octadecenoyl-CoA + 0.0001 (9E)-tetradecenoyl-CoA + 0.0001 (9Z,12Z,15Z,18Z)-tetracosatetraenoyl-CoA + 0.0001 (9Z,12Z,15Z,18Z,21Z)-tetracosapentaenoyl-CoA + 0.0001 10,13,16,19-docosatetraenoyl-CoA + 0.0001 10,13,16-docosatrienoyl-CoA + 0.0001 12,15,18,21-tetracosatetraenoyl-CoA + 0.0001 13,16,19-docosatrienoyl-CoA + 0.0001 5-tetradecenoyl-CoA + 0.0229 7-hexadecenoyl-CoA + 0.0001 9-eicosenoyl-CoA + 0.0001 9-heptadecenoyl-CoA + 0.0521 arachidonyl-CoA + 0.0217 cis-vaccenoyl-CoA + 0.0023 dihomo-gamma-linolenoyl-CoA + 0.0001 docosanoyl-CoA + 0.0001 eicosanoyl-CoA + 0.003 gamma-linolenoyl-CoA + 0.0001 heneicosanoyl-CoA + 0.0001 heptadecanoyl-CoA + 0.0001 hexacosanoyl-CoA + 0.0001 hexacosenoyl-CoA + 0.0001 lauroyl-CoA + 0.0119 linolenoyl-CoA + 0.281 linoleoyl-CoA + 0.0024 myristoyl-CoA + 0.0001 nonadecanoyl-CoA + 0.4226 oleoyl-CoA + 0.0001 palmitoleoyl-CoA + 0.12 palmitoyl-CoA + 0.0001 pentadecanoyl-CoA + 0.0384 stearoyl-CoA + 0.0001 tetracosanoyl-CoA + 0.0001 tricosanoyl-CoA + 0.0001 tridecanoyl-CoA → acyl-CoA-bile-PC pool  (cytosol)

175. Fatty-Acyl Coenzyme A Synthase (N-C14:0CoA), EC 2.3.1.86
   3 H+ + lauroyl-CoA + malonyl-CoA + 2 NADPH → CO2 + CoA + H2O + myristoyl-CoA + 2 NADP+  (cytosol)

176. Myristoyl-CoA hydrolase, EC 3.1.2.2
   H2O + myristoyl-CoA → CoA + H+ + myristic acid  (cytosol)
   Genes: ACOT1

177. MAR00196_EXP_1, EC 6.2.1.3
   ATP + CoA + myristic acid → AMP + myristoyl-CoA + PPi  (cytosol)
   Genes: ACSL4

178. Myristoyl-CoA hydrolase, EC 3.1.2.2
   H2O + myristoyl-CoA → CoA + H+ + myristic acid  (cytosol)
   Genes: ACOT7

179. MAR00196_EXP_2, EC 6.2.1.3
   ATP + CoA + myristic acid → AMP + myristoyl-CoA + PPi  (cytosol)
   Genes: ACSBG1

180. Myristoyl-CoA hydrolase, EC 3.1.2.2
   H2O + myristoyl-CoA → CoA + H+ + myristic acid  (cytosol)
   Genes: BAAT

181. MAR00196_EXP_3, EC 6.2.1.3
   ATP + CoA + myristic acid → AMP + myristoyl-CoA + PPi  (cytosol)
   Genes: ACSL3

182. Myristoyl-CoA hydrolase, EC 3.1.2.2
   H2O + myristoyl-CoA → CoA + H+ + myristic acid  (cytosol)
   Genes: ACOT13

183. MAR00196_EXP_4, EC 6.2.1.3
   ATP + CoA + myristic acid → AMP + myristoyl-CoA + PPi  (cytosol)
   Genes: ACSBG2

184. Myristoyl-CoA hydrolase, EC 3.1.2.2
   H2O + myristoyl-CoA → CoA + H+ + myristic acid  (cytosol)
   Genes: THEM4

185. MAR00196_EXP_5, EC 6.2.1.3
   ATP + CoA + myristic acid → AMP + myristoyl-CoA + PPi  (cytosol)
   Genes: SLC27A2

186. MAR00488_EXP_1, EC 2.3.1.15
   myristoyl-CoA + sn-glycerol-3-phosphate → 1-acylglycerol-3P-myrist + CoA  (cytosol)
   Genes: GPAM

187. MAR00488_EXP_2, EC 2.3.1.15
   myristoyl-CoA + sn-glycerol-3-phosphate → 1-acylglycerol-3P-myrist + CoA  (cytosol)
   Genes: GPAT3

188. MAR00488_EXP_3, EC 2.3.1.15
   myristoyl-CoA + sn-glycerol-3-phosphate → 1-acylglycerol-3P-myrist + CoA  (cytosol)
   Genes: GPAT4

189. MAR00488_EXP_4, EC 2.3.1.15
   myristoyl-CoA + sn-glycerol-3-phosphate → 1-acylglycerol-3P-myrist + CoA  (cytosol)
   Genes: GPAT2

190. Fatty-Acyl Coenzyme A Synthase (N-C16:0CoA), EC 2.3.1.86
   3 H+ + malonyl-CoA + myristoyl-CoA + 2 NADPH → CO2 + CoA + H2O + 2 NADP+ + palmitoyl-CoA  (cytosol)

191. Palmitoyl Coenzyme A Desaturase (N-C16:0CoA -> N-C16:1CoA), EC 1.14.19.1
   H+ + NADH + O2 + palmitoyl-CoA → 2 H2O + NAD+ + palmitoleoyl-CoA  (cytosol)
   Genes: SCD

192. Palmitoleoyl-CoA hydrolase, EC 3.1.2.2
   H2O + palmitoleoyl-CoA → CoA + H+ + palmitolate  (cytosol)
   Genes: ACOT1

193. MAR00226_EXP_1, EC 6.2.1.3
   ATP + CoA + palmitolate → AMP + palmitoleoyl-CoA + PPi  (cytosol)
   Genes: ACSL4

194. Palmitoleoyl-CoA hydrolase, EC 3.1.2.2
   H2O + palmitoleoyl-CoA → CoA + H+ + palmitolate  (cytosol)
   Genes: ACOT7

195. MAR00226_EXP_2, EC 6.2.1.3
   ATP + CoA + palmitolate → AMP + palmitoleoyl-CoA + PPi  (cytosol)
   Genes: ACSBG1

196. Palmitoleoyl-CoA hydrolase, EC 3.1.2.2
   H2O + palmitoleoyl-CoA → CoA + H+ + palmitolate  (cytosol)
   Genes: BAAT

197. MAR00226_EXP_3, EC 6.2.1.3
   ATP + CoA + palmitolate → AMP + palmitoleoyl-CoA + PPi  (cytosol)
   Genes: ACSL3

198. Palmitoleoyl-CoA hydrolase, EC 3.1.2.2
   H2O + palmitoleoyl-CoA → CoA + H+ + palmitolate  (cytosol)
   Genes: ACOT13

199. MAR00226_EXP_4, EC 6.2.1.3
   ATP + CoA + palmitolate → AMP + palmitoleoyl-CoA + PPi  (cytosol)
   Genes: ACSBG2

200. Palmitoleoyl-CoA hydrolase, EC 3.1.2.2
   H2O + palmitoleoyl-CoA → CoA + H+ + palmitolate  (cytosol)
   Genes: THEM4

201. MAR00226_EXP_5, EC 6.2.1.3
   ATP + CoA + palmitolate → AMP + palmitoleoyl-CoA + PPi  (cytosol)
   Genes: SLC27A2

202. MAR00494_EXP_1, EC 2.3.1.15
   palmitoleoyl-CoA + sn-glycerol-3-phosphate → 1-acylglycerol-3P-palmn + CoA  (cytosol)
   Genes: GPAM

203. MAR00494_EXP_2, EC 2.3.1.15
   palmitoleoyl-CoA + sn-glycerol-3-phosphate → 1-acylglycerol-3P-palmn + CoA  (cytosol)
   Genes: GPAT3

204. MAR00494_EXP_3, EC 2.3.1.15
   palmitoleoyl-CoA + sn-glycerol-3-phosphate → 1-acylglycerol-3P-palmn + CoA  (cytosol)
   Genes: GPAT4

205. MAR00494_EXP_4, EC 2.3.1.15
   palmitoleoyl-CoA + sn-glycerol-3-phosphate → 1-acylglycerol-3P-palmn + CoA  (cytosol)
   Genes: GPAT2

206. palmitoyl-CoA:L-carnitine O-palmitoyltransferase (reversible), EC 2.3.1.21
   L-carnitine + palmitoleoyl-CoA → CoA + palmitoleoyl-carnitine  (cytosol)
   Genes: CPT1A

207. palmitoyl-CoA:L-carnitine O-palmitoyltransferase, EC 2.3.1.21
   CoA + palmitoleoyl-carnitine → L-carnitine + palmitoleoyl-CoA  (cytosol)
   Genes: CPT1A

208. MAR00022
   [protein]-N6-(lipoyl)lysine [cytosol] + biotin [cytosol] + CoA [cytosol] + cobamide-coenzyme [mitochondria] + cytochrome-C [mitochondria] + FADH2 [cytosol] + L-carnitine [cytosol] + NADH [cytosol] + NADPH [cytosol] + riboflavin [cytosol] + tetrahydrobiopterin [cytosol] + THF [cytosol] + ubiquinol [mitochondria] + 0.1 vitamin A derivatives [cytosol] + 0.1 vitamin D derivatives [cytosol] + 0.1 vitamin E derivatives [cytosol] → cofactors and vitamins [cytosol]

209. Carnitine O-Palmitoyltransferase, EC 2.3.1.21
   (2E)-hexadecenoyl-CoA + L-carnitine → CoA + hexadecenoylcarnitine(9)  (cytosol)
   Genes: CPT1A

210. Carnitine O-Palmitoyltransferase (reversible), EC 2.3.1.21
   CoA + hexadecenoylcarnitine(9) → (2E)-hexadecenoyl-CoA + L-carnitine  (cytosol)
   Genes: CPT1A

211. Carnitine O-Palmitoyltransferase, EC 2.3.1.21
   (2E)-hexadecenoyl-CoA + L-carnitine → CoA + hexadecenoylcarnitine(9)  (cytosol)
   Genes: CPT1C

212. Carnitine O-Palmitoyltransferase (reversible), EC 2.3.1.21
   CoA + hexadecenoylcarnitine(9) → (2E)-hexadecenoyl-CoA + L-carnitine  (cytosol)
   Genes: CPT1C

213. Carnitine O-Palmitoyltransferase, EC 2.3.1.21
   (2E)-hexadecenoyl-CoA + L-carnitine → CoA + hexadecenoylcarnitine(9)  (cytosol)
   Genes: CPT1B

214. Carnitine O-Palmitoyltransferase (reversible), EC 2.3.1.21
   CoA + hexadecenoylcarnitine(9) → (2E)-hexadecenoyl-CoA + L-carnitine  (cytosol)
   Genes: CPT1B

215. Glycerol-3-Phosphate 1-O-Acyltransferase, EC 2.3.1.15
   (2E)-hexadecenoyl-CoA + sn-glycerol-3-phosphate → 1-acylglycerol-3P-palmn + CoA  (cytosol)
   Genes: GPAT3

216. Glycerol-3-Phosphate 1-O-Acyltransferase, EC 2.3.1.15
   (2E)-hexadecenoyl-CoA + sn-glycerol-3-phosphate → 1-acylglycerol-3P-palmn + CoA  (cytosol)
   Genes: GPAT4

217. Transport of Octadecenoyl Coenzyme A into Mitochondrial Matrix, EC 2.3.1.21
   L-carnitine + oleoyl-CoA → CoA + octadecenoylcarnitine(5)  (cytosol)
   Genes: CPT1A

218. Transport of Octadecenoyl Coenzyme A into Mitochondrial Matrix (reversible), EC 2.3.1.21
   CoA + octadecenoylcarnitine(5) → L-carnitine + oleoyl-CoA  (cytosol)
   Genes: CPT1A

219. Transport of Octadecenoyl Coenzyme A into Mitochondrial Matrix, EC 2.3.1.21
   L-carnitine + oleoyl-CoA → CoA + octadecenoylcarnitine(5)  (cytosol)
   Genes: CPT1C

220. Transport of Octadecenoyl Coenzyme A into Mitochondrial Matrix (reversible), EC 2.3.1.21
   CoA + octadecenoylcarnitine(5) → L-carnitine + oleoyl-CoA  (cytosol)
   Genes: CPT1C

221. Transport of Octadecenoyl Coenzyme A into Mitochondrial Matrix, EC 2.3.1.21
   L-carnitine + oleoyl-CoA → CoA + octadecenoylcarnitine(5)  (cytosol)
   Genes: CPT1B

222. Transport of Octadecenoyl Coenzyme A into Mitochondrial Matrix (reversible), EC 2.3.1.21
   CoA + octadecenoylcarnitine(5) → L-carnitine + oleoyl-CoA  (cytosol)
   Genes: CPT1B

223. MAR00159_EXP_1, EC 2.3.1.21
   butyryl-CoA + L-carnitine → CoA + O-butanoylcarnitine  (cytosol)
   Genes: CPT1A

224. (reversible), EC 2.3.1.21
   CoA + O-butanoylcarnitine → butyryl-CoA + L-carnitine  (cytosol)
   Genes: CPT1A

225. MAR00159_EXP_2, EC 2.3.1.21
   butyryl-CoA + L-carnitine → CoA + O-butanoylcarnitine  (cytosol)
   Genes: CPT1C